A KEGG organism pathway
Organism: Xanthomonas sp. CFBP 8443 (Prokaryotes > Bacteria > other Gammaproteobacteria > Xanthomonas)
The steps and any description are KEGG's general ones. This genome's genes are matched to them by orthology.
Only part of this genome's gene assignments is listed here.

Genes
  pnp (NUG20_08310): polyribonucleotide nucleotidyltransferase [K00962; EC 2.7.7.8]
  ruvC (NUG20_15885): crossover junction endodeoxyribonuclease RuvC [K01159; EC 3.1.21.10]
  dnaG (NUG20_19385): DNA primase [K02316; EC 2.7.7.101]
  polA (NUG20_01270): DNA polymerase I [K02335; EC 2.7.7.7]
  dnaE (NUG20_13980): DNA polymerase III subunit alpha [K02337; EC 2.7.7.7]
  dnaN (NUG20_00010): DNA polymerase III subunit beta [K02338; EC 2.7.7.7]
  NUG20_06130: DNA polymerase III subunit delta' [K02341; EC 2.7.7.7]
  dnaQ (NUG20_05935): DNA polymerase III subunit epsilon [K02342; EC 2.7.7.7]
  dnaX (NUG20_06010): DNA polymerase III subunit gamma/tau [K02343; EC 2.7.7.7]
  recA (NUG20_09545): recombination protein RecA [K03553]
  recX (NUG20_09550): regulatory protein [K03565]
  recD (NUG20_21360): exodeoxyribonuclease V alpha subunit [K03581; EC 3.1.11.5]
  recB (NUG20_21370): exodeoxyribonuclease V beta subunit [K03582; EC 3.1.11.5]
  recC (NUG20_21375): exodeoxyribonuclease V gamma subunit [K03583; EC 3.1.11.5]
  recO (NUG20_07325): DNA repair protein RecO (recombination protein O) [K03584]
  recN (NUG20_12400): DNA repair protein RecN (Recombination protein N) [K03631]
  recQ (NUG20_15790): ATP-dependent DNA helicase RecQ [K03654; EC 5.6.2.4]
  recG (NUG20_16850): ATP-dependent DNA helicase RecG [K03655; EC 5.6.2.4]
  uvrD (NUG20_01060): DNA helicase II [K03657; EC 5.6.2.4]
  recJ (NUG20_10175): single-stranded-DNA-specific exonuclease [K07462; EC 3.1.-.-]

This pathway is Homologous recombination - Xanthomonas sp. CFBP 8443.
KEGG pathway xaf03440
Class: Genetic Information Processing > Replication and repair
